One subsystem of faecalibacterium_taiwanense (brovolia/bacmodel), a genome-scale metabolic model of Faecalibacterium taiwanense: 12 reactions and 6 genes.

1. (S)-malate:NAD+ oxidoreductase, EC 1.1.1.37
   NAD + L-Malate ⇌ H+ + NADH + Oxaloacetate  (cytosol)

2. D-Glycerate:NAD+ 2-oxidoreductase, EC 1.1.1.81
   NAD + Glycerate ⇌ H+ + NADH + Hydroxypyruvate  (cytosol)
   Genes: scaffold2_size492260_197 or scaffold3_size318724_289 or scaffold3_size318724_301

3. D-Glycerate:NADP+ 2-oxidoreductase, EC 1.1.1.81
   NADP + Glycerate ⇌ H+ + NADPH + Hydroxypyruvate  (cytosol)
   Genes: scaffold2_size492260_197 or scaffold3_size318724_301

4. 3-phospho-D-glycerate 1,2-phosphomutase, EC 5.4.2.11
   H+ + 1,3-Bisphospho-D-glycerate → DPG  (cytosol)

5. 2,3-bisphospho-D-glycerate 2-phosphohydrolase, EC 5.4.2.11
   H2O + DPG → Phosphate + 2 H+ + 3-Phosphoglycerate  (cytosol)

6. 2-Phospho-D-glycerate 2,3-phosphomutase, EC 5.4.2.12
   2-Phospho-D-glycerate ⇌ 3-Phosphoglycerate  (cytosol)
   Genes: scaffold1_size448814_361

7. 3-(3,5-Diiodo-4-hydroxyphenyl)lactate:NAD+ oxidoreductase, EC 1.1.1.37
   NAD + 3-(3,5-Diiodo-4-hydroxyphenyl)lactate ⇌ H+ + NADH + 3,5-Diiodo-4-hydroxyphenylpyruvate  (cytosol)

8. 3-Phospho-D-erythronate hydro-lyase, EC 4.2.1.11
   3-Phospho-D-erythronate ⇌ H2O + Phosphoenol-4-deoxy-3-tetrulosonate  (cytosol)
   Genes: scaffold5_size311984_173

9. ATP:(R)-glycerate 2-phosphotransferase, EC 2.7.1.165
   ATP + Glycerate → H+ + ADP + 2-Phospho-D-glycerate  (cytosol)
   Genes: scaffold3_size318724_301

10. 2-phospho-D-glycerate hydro-lyase (phosphoenolpyruvate-forming), EC 4.2.1.11
   2-Phospho-D-glycerate ⇌ H2O + Phosphoenolpyruvate  (cytosol)
   Genes: scaffold5_size311984_173

11. 5,10-Methylenetetrahydrofolate:glycine hydroxymethyltransferase, EC 2.1.2.1
   H2O + Glycine + 5-10-Methylenetetrahydrofolate ⇌ L-Serine + Tetrahydrofolate  (cytosol)
   Genes: scaffold3_size318724_209

12. 5,10-methylenetetrahydromethanopterin:glycine hydroxymethyltransferase, EC 2.1.2.1
   L-Serine + H4MPT → H2O + Glycine + 5,10-Methylenetetrahydromethanopterin  (cytosol)
   Genes: scaffold3_size318724_209 Closed in the default model.

Genes: scaffold5_size311984_173, scaffold3_size318724_209, scaffold2_size492260_197, scaffold3_size318724_289, scaffold3_size318724_301, scaffold1_size448814_361

Subsystem: formaldehyde assimilation I (serine pathway)